iexGF_MM_BT (opencobra/cobratoolbox): Eicosanoid Metabolism
Organism: Bacteroides thetaiotaomicron VPI-5482
25 reactions and 29 genes.

1. Arachidonate 12-lipoxygenase
   MMo2 + MMarachd → MM12HPET  (cytosol)
   Genes: 11684.1

2. Arachidonate 12-lipoxygenase R
   MMo2 + MMarachd → MM12RHPET  (cytosol)
   Genes: 11686.1

3. Arachidonate 15-lipoxygenase
   MMo2 + MMarachd → MM15HPET  (cytosol)
   Genes: 11687.1 or 11688.1

4. Arachidonate 5-lipoxygenase
   MMo2 + MMarachd → MM5HPET  (cytosol)
   Genes: 11689.1

5. Arachidonate 5-lipoxygenase
   MM5HPET → MMh2o + MMleuktrA4  (cytosol)
   Genes: 11689.1

6. Gamma-glutamyltransferase
   MMglu-L + MMleuktrE4 ⇌ MMh2o + MMleuktrF4  (cytosol)

7. Leukotriene A-4 hydrolase
   MMh2o + MMleuktrA4 → MMleuktrB4  (cytosol)
   Genes: 16993.1

8. Leukotriene C4 carboxypeptidase
   MMh2o + MMleuktrC4 ⇌ MMgly + MMleuktrF4  (cytosol)

9. Leukotriene D4 dipeptidase
   MMh2o + MMleuktrD4 ⇌ MMgly + MMleuktrE4  (cytosol)

10. Carbonyl reductase [NADPH] 1
   MMh + MMnadph + MMprostg1 → MMnadp + MMprostge1  (cytosol)
   Genes: 12408.1

11. Carbonyl reductase [NADPH] 1
   MMh + MMnadph + MMprostge2 → MMnadp + MMprostgf2  (cytosol)
   Genes: 12408.1

12. Leukotriene C4 synthase
   MMgthrd + MMleuktrA4 → MMleuktrC4  (endoplasmic reticulum)
   Genes: 17001.1 or 17001.2 or 211666.1 or 66447.1

13. Gamma-glutamyltransferase 5
   MMh2o + MMleuktrC4 ⇌ MMglu-L + MMleuktrD4  (endoplasmic reticulum)
   Genes: 23887.1

14. cytochrome P450 4B1
   MMo2 + MMarachd + MMh + MMnadph → MMh2o + MMnadp + MM12harachd  (endoplasmic reticulum)
   Genes: 13107.1

15. cytochrome p450 4F12/4F2
   MMo2 + MMarachd + MMh + MMnadph → MMh2o + MMnadp + MMwharachd  (endoplasmic reticulum)
   Genes: 64385.1

16. cytochrome p450 4F12/4F2
   MMo2 + MMh + MMnadph + MMleuktrB4 → MMh2o + MMnadp + MMleuktrB4woh  (endoplasmic reticulum)
   Genes: 106648.1 or 64385.1 or 72054.1

17. cytochrome p450 leukotriene B4
   1.5 MMo2 + MMnadph + MMleuktrB4woh → 2 MMh2o + MMnadp + MMleuktrB4wcooh  (endoplasmic reticulum)

18. cytochrome p450 4F8
   MMo2 + MMarachd + MMh + MMnadph → MMh2o + MMnadp + MM18harachd  (endoplasmic reticulum)
   Genes: 208285.1

19. Prostaglandin G/H synthase
   2 MMo2 + MMh + MMnadph + MMarachd → MMh2o + MMnadp + MMprostgh2  (cytosol)
   Genes: 19225.1 or 19224.1

20. Prostaglandin-H2 D-isomerase [Precursor]
   MMprostgh2 ⇌ MMprostgd2  (cytosol)
   Genes: 54486.1 or 19215.1

21. Prostaglandin G/H synthase
   2 MMo2 + MMarachd + MMh + MMnadph → MMh2o + MMnadp + MMprostgh2  (endoplasmic reticulum)
   Genes: 19225.1 or 19224.1

22. Prostaglandin-H2 D-isomerase [Precursor]
   MMprostgh2 ⇌ MMprostgd2  (endoplasmic reticulum)
   Genes: 54486.1 or 19215.1

23. Prostaglandin E synthase
   MMprostgh2 ⇌ MMprostge2  (endoplasmic reticulum)
   Genes: 96979.1 or 96979.2 or 64292.1 or 96979.3 or 64292.2 or 96979.4

24. Prostaglandin I2 synthase
   MMprostgh2 ⇌ MMprostgi2  (endoplasmic reticulum)
   Genes: 19223.1

25. Thromboxane-A synthase
   MMprostgh2 → MMtxa2  (endoplasmic reticulum)
   Genes: 21391.1

Genes: 11684.1, 11686.1, 11687.1, 11688.1, 11689.1, 12408.1, 23887.1, 16993.1, 17001.1, 17001.2, 211666.1, 66447.1, 13107.1, 64385.1, 106648.1, 72054.1, 208285.1, 54486.1, 19215.1, 96979.1, 96979.2, 64292.1, 96979.3, 64292.2, 96979.4, 19223.1, 19225.1, 19224.1, 21391.1